# Cardiolipin Biosynthesis CL(10:0/10:0/16:0/a-17:0) (SMP0175467, PW177159)

Organism: Homo sapiens
Category: Metabolic

## Description
Cardiolipin (CL) is an important component of the inner mitochondrial membrane where it constitutes about 20% of the total lipid composition. It is essential for the optimal function of numerous enzymes that are involved in mitochondrial energy metabolism (Wikipedia). Cardiolipin biosynthesis occurs mainly in the mitochondria, but there also exists an alternative synthesis route for CDP-diacylglycerol that takes place in the endoplasmic reticulum. This second route may supplement this pathway. All membrane-localized enzymes are coloured dark green in the image. First, dihydroxyacetone phosphate (or glycerone phosphate) from glycolysis is used by the cytosolic enzyme glycerol-3-phosphate dehydrogenase [NAD(+)] to synthesize sn-glycerol 3-phosphate. Second, the mitochondrial outer membrane enzyme glycerol-3-phosphate acyltransferase esterifies an acyl-group to the sn-1 position of sn-glycerol 3-phosphate to form 1-acyl-sn-glycerol 3-phosphate (lysophosphatidic acid or LPA). Third, the enzyme 1-acyl-sn-glycerol-3-phosphate acyltransferase converts LPA into phosphatidic acid (PA or 1,2-diacyl-sn-glycerol 3-phosphate) by esterifying an acyl-group to the sn-2 position of the glycerol backbone. PA is then transferred to the inner mitochondrial membrane to continue cardiolipin synthesis. Fourth, magnesium-dependent phosphatidate cytidylyltransferase catalyzes the conversion of PA into CDP-diacylglycerol. Fifth, CDP-diacylglycerol--glycerol-3-phosphate 3-phosphatidyltransferase synthesizes phosphatidylglycerophosphate (PGP). Sixth, phosphatidylglycerophosphatase and protein-tyrosine phosphatase dephosphorylates PGP to form phosphatidylglycerol (PG). Last, cardiolipin synthase catalyzes the synthesis of cardiolipin by transferring a phosphatidyl group from a second CDP-diacylglycerol to PG. It requires a divalent metal cation cofactor.

## Proteins
Glycerol-3-phosphate dehydrogenase [NAD(+)], cytoplasmic (GPD1, P21695); 1-Acyl-sn-glycerol-3-phosphate acyltransferase epsilon (AGPAT5, Q9NUQ2); Phosphatidate cytidylyltransferase 2 (CDS2, O95674); CDP-diacylglycerol--glycerol-3-phosphate 3-phosphatidyltransferase, mitochondrial (PGS1, Q32NB8); Phosphatidylglycerophosphatase and protein-tyrosine phosphatase 1 (PTPMT1, Q8WUK0); Cardiolipin synthase (CRLS1, Q9UJA2); Glycerol-3-phosphate acyltransferase

## Genes in the diagram
GPAM

## Metabolites
CDP-DG(10:0/10:0); Coenzyme A; Cytidine monophosphate; Cytidine triphosphate; Decanoyl-CoA; Dihydroxyacetone phosphate; Glycerol 3-phosphate; Hydrogen Ion; LysoPA(10:0/0:0); NAD; NADH; PA(10:0/10:0); PG(16:0/16:0); PGP(10:0/10:0); Phosphate; Pyrophosphate; Water

## Reactions among these elements
1. Dihydroxyacetone phosphate + NADH => Glycerol 3-phosphate + NAD; catalysed by Glycerol-3-phosphate dehydrogenase [NAD(+)], cytoplasmic (GPD1)
2. Decanoyl-CoA + Glycerol 3-phosphate => Coenzyme A + LysoPA(10:0/0:0); catalysed by Glycerol-3-phosphate acyltransferase (GPAM), glycerol-3-phosphate acyltransferase
3. LysoPA(10:0/0:0) + Decanoyl-CoA => Coenzyme A + PA(10:0/10:0); catalysed by 1-Acyl-sn-glycerol-3-phosphate acyltransferase epsilon

## References
PMID 16678169, PMID 21173190, PMID 22409430, PMID 16460752, PMID 24549054, PMID 7772607, PMID 14702039, PMID 17974005